364410.3 (emmamglass/ProbioticsAndWomensHealth): Steroid biosynthesis
Organism: Granulibacter bethesdensis
4 reactions and 2 genes.
The model file names no subsystems; reactions are grouped by the subsystem or pathway that their identifiers have in BiGG, VMH, KEGG or MetaCyc, so a group may be only a fragment of its pathway.
Gene identifiers with a prefix, such as hhy:Halhy_6584, appear to be sequence matches in KEGG and can belong to other species.

reaction | equation | compartment | EC | gene rule | PMID
rxn15679_c: 5alpha-cholest-7-en-3beta-ol, NAD(P)H:oxygen 5-oxidoreductase | Episterol + NADP ⇌ 5-Dehydroepisterol + NADPH + H+ | cytosol | 1.14.21.6 | hhy:Halhy_6584 or alb:AEB_P0654 | -
rxn33738_c: R07491 | Episterol ⇌ 2 H+ + 5-Dehydroepisterol | cytosol | 1.14.21.6, 1.3.3.- | hhy:Halhy_6584 or alb:AEB_P0654 | -
rxn07317_c: rxn07317 | delta7-Avenasterol ⇌ 5-Dehydroavenasterol + 2 H+ | cytosol | 1.14.21.6 | hhy:Halhy_6584 or alb:AEB_P0654 | -
rxn35629_c: Delta7-Sterol-C5(6)-Desaturase | Lathosterol + NADPH + O2 + H+ → Provitamin D3 + 2 H2O + NADP | cytosol | 1.14.21.6 | hhy:Halhy_6584 or alb:AEB_P0654 | -